Pathway: Biosynthesis of cofactors - Oceanobacillus kimchii
KEGG pathway okm01240
Organism: Oceanobacillus kimchii (Prokaryotes > Bacteria > Bacilli > Oceanobacillus)
Genes are placed on KEGG's reference pathway by orthology. The organism may not use every step.
Only part of this genome's gene assignments is listed here.
Class: Pathway map

Adenine ribonucleotide biosynthesis, IMP => ADP,ATP (module M00049, complete in this genome):
1. IMP => N6-(1,2-Dicarboxyethyl)-AMP. Reaction R01135.
2. N6-(1,2-Dicarboxyethyl)-AMP => AMP. N6-(1,2-Dicarboxyethyl)-AMP <=> Fumarate + AMP (R01083, EC 4.3.2.2). Catalysed by adenylosuccinate lyase: purB (ACN6MR_03180).
3. AMP => ADP. Reaction R00127 or R00333.
4. ADP => ATP. ATP + NDP <=> ADP + Nucleoside triphosphate (R00331, EC 2.7.4.6). Catalysed by nucleoside-diphosphate kinase: ndk (ACN6MR_08925).

Lipoic acid biosynthesis, animals and bacteria, octanoyl-ACP => dihydrolipoyl-H => dihydrolipoyl-E2 (module M00883, complete in this genome):
1. Octanoyl-[acp] => [Glycine cleavage system H]-N6-octanoyl-L-lysine. Octanoyl-[acp] + Glycine cleavage system H <=> [Glycine cleavage system H]-N6-octanoyl-L-lysine + Acyl-carrier protein (R12428, EC 2.3.1.181). Catalysed by lipoyl(octanoyl) transferase: ACN6MR_06390.
2. [Glycine cleavage system H]-N6-octanoyl-L-lysine => Dihydrolipoylprotein. [Glycine cleavage system H]-N6-octanoyl-L-lysine + [Fe-S] cluster scaffold protein carrying a [4Fe-4S]2+ cluster + 2 S-Adenosyl-L-methionine + 2 Reduced [2Fe-2S] ferredoxin + 8 H+ <=> Dihydrolipoylprotein + [Fe-S] cluster scaffold protein + 2 Hydrogen sulfide + 4 Fe2+ + 2 L-Methionine + 2 5'-Deoxyadenosine + 2 Oxidized [2Fe-2S] ferredoxin (R12424, EC 2.8.1.8). Catalysed by lipoyl synthase: lipA (ACN6MR_06395).
3. Dihydrolipoylprotein => Enzyme N6-(dihydrolipoyl)lysine. Reaction R12432.

Heme biosynthesis, plants and bacteria, glutamate => heme (module M00121, partly present):
1. L-Glutamate => L-Glutamyl-tRNA(Glu). tRNA(Glu) + L-Glutamate + ATP <=> L-Glutamyl-tRNA(Glu) + Diphosphate + AMP (R05578, EC 6.1.1.24). Catalysed by nondiscriminating glutamyl-tRNA synthetase: gltX (ACN6MR_18830).
2. L-Glutamyl-tRNA(Glu) => (S)-4-Amino-5-oxopentanoate. L-Glutamyl-tRNA(Glu) + NADPH + H+ <=> (S)-4-Amino-5-oxopentanoate + tRNA(Glu) + NADP+ (R04109, EC 1.2.1.70). Catalysed by glutamyl-tRNA reductase: hemA (ACN6MR_10400).
3. (S)-4-Amino-5-oxopentanoate => 5-Aminolevulinate. Reaction R02272.
4. 5-Aminolevulinate => Porphobilinogen. 2 5-Aminolevulinate <=> Porphobilinogen + 2 H2O (R00036, EC 4.2.1.24). Catalysed by porphobilinogen synthase: hemB (ACN6MR_10380).
5. Porphobilinogen => Hydroxymethylbilane. 4 Porphobilinogen + H2O <=> Hydroxymethylbilane + 4 Ammonia (R00084, EC 2.5.1.61). Catalysed by hydroxymethylbilane synthase: hemC (ACN6MR_10390).
6. Hydroxymethylbilane => Uroporphyrinogen III. Reaction R03165.
7. Uroporphyrinogen III => Coproporphyrinogen III. Uroporphyrinogen III <=> Coproporphyrinogen III + 4 CO2 (R03197, EC 4.1.1.37). Catalysed by uroporphyrinogen decarboxylase: hemE (ACN6MR_05565).
8. Coproporphyrinogen III => Protoporphyrinogen IX. Coproporphyrinogen III + 2 S-Adenosyl-L-methionine <=> Protoporphyrinogen IX + 2 CO2 + 2 L-Methionine + 2 5'-Deoxyadenosine (R06895, EC 1.3.98.3). Catalysed by oxygen-independent coproporphyrinogen III oxidase: hemW (ACN6MR_09880).
9. Protoporphyrinogen IX => Protoporphyrin. Protoporphyrinogen IX + 3 Oxygen <=> Protoporphyrin + 3 Hydrogen peroxide (R03222, EC 1.3.3.4). Catalysed by protoporphyrinogen/coproporphyrinogen III oxidase: hemY (ACN6MR_05575).
10. Protoporphyrin => Heme. Protoporphyrin + Fe2+ <=> Heme + 2 H+ (R00310, EC 4.98.1.1). Catalysed by protoporphyrin/coproporphyrin ferrochelatase: hemH (ACN6MR_05570).

Pimeloyl-ACP biosynthesis, BioC-BioH pathway, malonyl-ACP => pimeloyl-ACP (module M00572, partly present):
1. Malonyl-[acyl-carrier protein] => Malonyl-[acp] methyl ester. Reaction R09543.
2. Malonyl-[acp] methyl ester => 3-Ketoglutaryl-[acp] methyl ester. Malonyl-[acp] methyl ester + Malonyl-[acyl-carrier protein] <=> 3-Ketoglutaryl-[acp] methyl ester + CO2 + Acyl-carrier protein (R10115, EC 2.3.1.179). Catalysed by 3-oxoacyl-[acyl-carrier-protein] synthase II: fabF (ACN6MR_05770).
3. 3-Ketoglutaryl-[acp] methyl ester => 3-Hydroxyglutaryl-[acp] methyl ester. 3-Ketoglutaryl-[acp] methyl ester + NADPH + H+ <=> 3-Hydroxyglutaryl-[acp] methyl ester + NADP+ (R10116, EC 1.1.1.100). Catalysed by 3-oxoacyl-[acyl-carrier protein] reductase: fabG (ACN6MR_07545).
4. 3-Hydroxyglutaryl-[acp] methyl ester => Enoylglutaryl-[acp] methyl ester. Reaction R10117.
5. Enoylglutaryl-[acp] methyl ester => Glutaryl-[acp] methyl ester. Enoylglutaryl-[acp] methyl ester + NADPH + H+ <=> Glutaryl-[acp] methyl ester + NADP+ (R10118, EC 1.3.1.10). Catalysed by enoyl-[acyl-carrier protein] reductase I: fabI (ACN6MR_00005).
6. Glutaryl-[acp] methyl ester => 3-Ketopimeloyl-[acp] methyl ester. Glutaryl-[acp] methyl ester + Malonyl-[acyl-carrier protein] <=> 3-Ketopimeloyl-[acp] methyl ester + CO2 + Acyl-carrier protein (R10119, EC 2.3.1.179). Catalysed by 3-oxoacyl-[acyl-carrier-protein] synthase II: fabF.
7. 3-Ketopimeloyl-[acp] methyl ester => 3-Hydroxypimeloyl-[acp] methyl ester. 3-Ketopimeloyl-[acp] methyl ester + NADPH + H+ <=> 3-Hydroxypimeloyl-[acp] methyl ester + NADP+ (R10120, EC 1.1.1.100). Catalysed by 3-oxoacyl-[acyl-carrier protein] reductase: fabG.
8. 3-Hydroxypimeloyl-[acp] methyl ester => Enoylpimeloyl-[acp] methyl ester. Reaction R10121.
9. Enoylpimeloyl-[acp] methyl ester => Pimeloyl-[acyl-carrier protein] methyl ester. Enoylpimeloyl-[acp] methyl ester + NADPH + H+ <=> Pimeloyl-[acyl-carrier protein] methyl ester + NADP+ (R10122, EC 1.3.1.10). Catalysed by enoyl-[acyl-carrier protein] reductase I: fabI.
10. Pimeloyl-[acyl-carrier protein] methyl ester => Pimeloyl-[acyl-carrier protein]. Reaction R09725.

Heme biosynthesis, bacteria, glutamyl-tRNA => coproporphyrin III => heme (module M00926, partly present):
1. L-Glutamyl-tRNA(Glu) => (S)-4-Amino-5-oxopentanoate. Reaction R04109 (hemA), as in step 2 of module M00121.
2. (S)-4-Amino-5-oxopentanoate => 5-Aminolevulinate. Reaction R02272.
3. 5-Aminolevulinate => Porphobilinogen. Reaction R00036 (hemB), as in step 4 of module M00121.
4. Porphobilinogen => Hydroxymethylbilane. Reaction R00084 (hemC), as in step 5 of module M00121.
5. Hydroxymethylbilane => Uroporphyrinogen III. Reaction R03165.
6. Uroporphyrinogen III => Coproporphyrinogen III. Reaction R03197 (hemE), as in step 7 of module M00121.
7. Coproporphyrinogen III => Coproporphyrin III. Coproporphyrinogen III + 3 Oxygen <=> Coproporphyrin III + 3 Hydrogen peroxide (R04178, EC 1.3.3.15). Catalysed by protoporphyrinogen/coproporphyrinogen III oxidase: hemY.
8. Coproporphyrin III => Fe-coproporphyrin III. Fe-coproporphyrin III + 2 H+ <=> Coproporphyrin III + Fe2+ (R11329, EC 4.99.1.9). Catalysed by protoporphyrin/coproporphyrin ferrochelatase: hemH.
9. Fe-coproporphyrin III => Heme. Reaction R11522.

Pyrimidine ribonucleotide biosynthesis, UMP => UDP/UTP,CDP/CTP (module M00052, partly present):
1. UMP <=> UDP. ATP + UMP <=> ADP + UDP (R00158, EC 2.7.4.22). Catalysed by uridylate kinase: pyrH (ACN6MR_07865).
2. UDP <=> UTP. ATP + UDP <=> ADP + UTP (R00156, EC 2.7.4.6). Catalysed by nucleoside-diphosphate kinase: ndk.
3. UTP => CTP. Reaction R00571 or R00573.
4. CTP <=> CDP. ATP + CDP <=> ADP + CTP (R00570, EC 2.7.4.6). Catalysed by nucleoside-diphosphate kinase: ndk.

C1-unit interconversion, prokaryotes (module M00140, partly present):
1. Tetrahydrofolate => 5,10-Methylenetetrahydrofolate. 5,10-Methylenetetrahydrofolate + Glycine + H2O <=> Tetrahydrofolate + L-Serine (R00945, EC 2.1.2.1). Catalysed by glycine hydroxymethyltransferase: glyA (ACN6MR_15420).
2. 5,10-Methylenetetrahydrofolate <=> 5,10-Methenyltetrahydrofolate. 5,10-Methylenetetrahydrofolate + NADP+ <=> 5,10-Methenyltetrahydrofolate + NADPH (R01220, EC 1.5.1.5). Catalysed by methylenetetrahydrofolate dehydrogenase (NADP+) / methenyltetrahydrofolate cyclohydrolase: folD (ACN6MR_09390).
3. 5,10-Methenyltetrahydrofolate <=> 10-Formyltetrahydrofolate. 5,10-Methenyltetrahydrofolate + H2O <=> 10-Formyltetrahydrofolate + H+ (R01655, EC 3.5.4.9). Catalysed by methylenetetrahydrofolate dehydrogenase (NADP+) / methenyltetrahydrofolate cyclohydrolase: folD.
4. 10-Formyltetrahydrofolate => Tetrahydrofolate. Reaction R00943.

Pantothenate biosynthesis, valine/L-aspartate => pantothenate (module M00119, partly present):
1. L-Valine <=> 3-Methyl-2-oxobutanoic acid. Reaction R01214.
2. 3-Methyl-2-oxobutanoic acid => 2-Dehydropantoate. 5,10-Methylenetetrahydrofolate + 3-Methyl-2-oxobutanoic acid + H2O <=> Tetrahydrofolate + 2-Dehydropantoate (R01226, EC 2.1.2.11). Catalysed by 3-methyl-2-oxobutanoate hydroxymethyltransferase: panB (ACN6MR_16940).
3. 2-Dehydropantoate => (R)-Pantoate. Reaction R02472.
4. New starting compound: L-Aspartate => beta-Alanine. L-Aspartate <=> beta-Alanine + CO2 (R00489, EC 4.1.1.11). Catalysed by aspartate 1-decarboxylase: panD (ACN6MR_08805).
5. (R)-Pantoate + beta-Alanine => Pantothenate. ATP + (R)-Pantoate + beta-Alanine <=> AMP + Diphosphate + Pantothenate (R02473, EC 6.3.2.1). Catalysed by pantoate--beta-alanine ligase: panC (ACN6MR_16945).

Further reactions:
  Uroporphyrinogen III => Precorrin 2. 2 S-Adenosyl-L-methionine + Uroporphyrinogen III <=> 2 S-Adenosyl-L-homocysteine + Precorrin 2 (R03194, EC 2.1.1.107). Catalysed by uroporphyrin-III C-methyltransferase: cobA (ACN6MR_08255).
  Isochorismate => 2-Succinyl-5-enolpyruvyl-6-hydroxy-3-cyclohexene-1-carboxylate. Isochorismate + 2-Oxoglutarate <=> 2-Succinyl-5-enolpyruvyl-6-hydroxy-3-cyclohexene-1-carboxylate + CO2 (R08165, EC 2.2.1.9). Catalysed by 2-succinyl-5-enolpyruvyl-6-hydroxy-3-cyclohexene-1-carboxylate synthase: menD (ACN6MR_11735).
  (1R,6R)-6-Hydroxy-2-succinylcyclohexa-2,4-diene-1-carboxylate => 2-Succinylbenzoate. 2-Succinylbenzoate + H2O <=> (1R,6R)-6-Hydroxy-2-succinylcyclohexa-2,4-diene-1-carboxylate (R04031, EC 4.2.1.113). Catalysed by o-succinylbenzoate synthase: menC (ACN6MR_13855).
  2-Succinylbenzoyl-CoA => 1,4-Dihydroxy-2-naphthoyl-CoA. 2-Succinylbenzoyl-CoA <=> 1,4-Dihydroxy-2-naphthoyl-CoA + H2O (R07263, EC 4.1.3.36). Catalysed by naphthoate synthase: menB (ACN6MR_11725).
  GTP => 2,5-Diamino-6-(5-phospho-D-ribosylamino)pyrimidin-4(3H)-one. GTP + 4 H2O <=> Formate + 2,5-Diamino-6-(5-phospho-D-ribosylamino)pyrimidin-4(3H)-one + 2 Orthophosphate (R00425, EC 3.5.4.25). Catalysed by 3,4-dihydroxy 2-butanone 4-phosphate synthase / GTP cyclohydrolase II: ribB (ACN6MR_04390), ribB (ACN6MR_16600).
  2,5-Diamino-6-(5-phospho-D-ribosylamino)pyrimidin-4(3H)-one => 5-Amino-6-(5'-phosphoribosylamino)uracil. 2,5-Diamino-6-(5-phospho-D-ribosylamino)pyrimidin-4(3H)-one + H2O <=> 5-Amino-6-(5'-phosphoribosylamino)uracil + Ammonia (R03459, EC 3.5.4.26). Catalysed by diaminohydroxyphosphoribosylaminopyrimidine deaminase / 5-amino-6-(5-phosphoribosylamino)uracil reductase: ribD (ACN6MR_01240).
  5-Amino-6-(5'-phosphoribosylamino)uracil => 5-Amino-6-(5'-phospho-D-ribitylamino)uracil. 5-Amino-6-(5'-phospho-D-ribitylamino)uracil + NADP+ <=> 5-Amino-6-(5'-phosphoribosylamino)uracil + NADPH + H+ (R03458, EC 1.1.1.193). Catalysed by diaminohydroxyphosphoribosylaminopyrimidine deaminase / 5-amino-6-(5-phosphoribosylamino)uracil reductase: ribD.
  D-Ribulose 5-phosphate => L-3,4-Dihydroxybutan-2-one 4-phosphate. D-Ribulose 5-phosphate <=> L-3,4-Dihydroxybutan-2-one 4-phosphate + Formate (R07281, EC 4.1.99.12). Catalysed by 3,4-dihydroxy 2-butanone 4-phosphate synthase / GTP cyclohydrolase II: ribB.
  5-Amino-6-(1-D-ribitylamino)uracil + L-3,4-Dihydroxybutan-2-one 4-phosphate => 6,7-Dimethyl-8-(D-ribityl)lumazine. 5-Amino-6-(1-D-ribitylamino)uracil + L-3,4-Dihydroxybutan-2-one 4-phosphate <=> 6,7-Dimethyl-8-(D-ribityl)lumazine + 2 H2O + Orthophosphate (R04457, EC 2.5.1.78). Catalysed by 6,7-dimethyl-8-ribityllumazine synthase: ribE (ACN6MR_16595).
  Adenylyl-[sulfur-carrier protein] => Thiocarboxy-[sulfur-carrier protein]. [Enzyme]-S-sulfanylcysteine + Adenylyl-[sulfur-carrier protein] + Reduced acceptor <=> AMP + Thiocarboxy-[sulfur-carrier protein] + [Enzyme]-cysteine + Acceptor (R07461, EC 2.8.1.4). Catalysed by tRNA uracil 4-sulfurtransferase: thiI (ACN6MR_11060).
  4-Amino-5-hydroxymethyl-2-methylpyrimidine diphosphate + 2-(2-Carboxy-4-methylthiazol-5-yl)ethyl phosphate => Thiamin monophosphate. 4-Amino-5-hydroxymethyl-2-methylpyrimidine diphosphate + 2-(2-Carboxy-4-methylthiazol-5-yl)ethyl phosphate <=> Thiamin monophosphate + Diphosphate + CO2 (R10712, EC 2.5.1.3). Catalysed by thiamine-phosphate pyrophosphorylase: thiE (ACN6MR_01525).
  Thiamin monophosphate => Thiamin diphosphate. ATP + Thiamin monophosphate <=> ADP + Thiamin diphosphate (R00617, EC 2.7.4.16). Catalysed by thiamine-monophosphate kinase: thiL (ACN6MR_02535).
  L-Tryptophan => L-Formylkynurenine. L-Tryptophan + Oxygen <=> L-Formylkynurenine (R00678, EC 1.13.11.11). Catalysed by tryptophan 2,3-dioxygenase: kynA (ACN6MR_03245).
  3-Hydroxy-L-kynurenine => 3-Hydroxyanthranilate. 3-Hydroxy-L-kynurenine + H2O <=> 3-Hydroxyanthranilate + L-Alanine (R02668, EC 3.7.1.3). Catalysed by kynureninase: kynU (ACN6MR_03255).
  Deamino-NAD+ => NAD+. ATP + Deamino-NAD+ + Ammonia <=> AMP + Diphosphate + NAD+ (R00189, EC 6.3.1.5). Catalysed by NAD+ synthase: nadE (ACN6MR_01075).
  7,8-Dihydroneopterin => 6-(Hydroxymethyl)-7,8-dihydropterin. 7,8-Dihydroneopterin <=> Glycolaldehyde + 6-(Hydroxymethyl)-7,8-dihydropterin (R03504, EC 4.1.2.25). Catalysed by 7,8-dihydroneopterin aldolase/epimerase/oxygenase: folB (ACN6MR_18700).
  6-(Hydroxymethyl)-7,8-dihydropterin => Dihydropteroate. 6-(Hydroxymethyl)-7,8-dihydropterin + 4-Aminobenzoate <=> Dihydropteroate + H2O (R03066, EC 2.5.1.15). Catalysed by dihydropteroate synthase: folP (ACN6MR_18695).
  6-Hydroxymethyl-7,8-dihydropterin diphosphate => Dihydropteroate. 6-Hydroxymethyl-7,8-dihydropterin diphosphate + 4-Aminobenzoate <=> Diphosphate + Dihydropteroate (R03067, EC 2.5.1.15). Catalysed by dihydropteroate synthase: folP.
  D-Glucose 1-phosphate => UDP-glucose. UTP + D-Glucose 1-phosphate <=> Diphosphate + UDP-glucose (R00289, EC 2.7.7.9). Catalysed by UTP--glucose-1-phosphate uridylyltransferase: galU (ACN6MR_14965), galU (ACN6MR_15140).
  Pantetheine 4'-phosphate => Dephospho-CoA. ATP + Pantetheine 4'-phosphate <=> Diphosphate + Dephospho-CoA (R03035, EC 2.7.7.3). Catalysed by pantetheine-phosphate adenylyltransferase: coaD (ACN6MR_07180).
  Thiamine => Thiamin diphosphate. ATP + Thiamine <=> AMP + Thiamin diphosphate (R00619, EC 2.7.6.2). Catalysed by thiamine pyrophosphokinase: ACN6MR_07485.
  L-Glutamine => Carbamoyl phosphate. 2 ATP + L-Glutamine + HCO3- + H2O <=> 2 ADP + Orthophosphate + L-Glutamate + Carbamoyl phosphate (R00575, EC 6.3.5.5). Catalysed by carbamoyl-phosphate synthase small subunit: ACN6MR_07375.
  N-Carbamoyl-L-aspartate => (S)-Dihydroorotate. (S)-Dihydroorotate + H2O <=> N-Carbamoyl-L-aspartate (R01993, EC 3.5.2.3). Catalysed by dihydroorotase: ACN6MR_07370.
  Orotate + 5-Phospho-alpha-D-ribose 1-diphosphate => Orotidine 5'-phosphate. Orotidine 5'-phosphate + Diphosphate <=> Orotate + 5-Phospho-alpha-D-ribose 1-diphosphate (R01870, EC 2.4.2.10). Catalysed by orotate phosphoribosyltransferase: pyrE (ACN6MR_07400).
  Orotidine 5'-phosphate => UMP. Orotidine 5'-phosphate <=> UMP + CO2 (R00965, EC 4.1.1.23). Catalysed by orotidine-5'-phosphate decarboxylase: pyrF (ACN6MR_07395).
  Pantothenate => D-4'-Phosphopantothenate. ATP + Pantothenate <=> ADP + D-4'-Phosphopantothenate (R03018, EC 2.7.1.33). Catalysed by type II pantothenate kinase: coaW (ACN6MR_13705).
  [Lipoyl-carrier protein E2]-N6-octanoyl-L-lysine => Enzyme N6-(dihydrolipoyl)lysine. [Lipoyl-carrier protein E2]-N6-octanoyl-L-lysine + [Fe-S] cluster scaffold protein carrying a [4Fe-4S]2+ cluster + 2 S-Adenosyl-L-methionine + 2 Reduced [2Fe-2S] ferredoxin + 8 H+ <=> Enzyme N6-(dihydrolipoyl)lysine + [Fe-S] cluster scaffold protein + 2 Hydrogen sulfide + 4 Fe2+ + 2 L-Methionine + 2 5'-Deoxyadenosine + 2 Oxidized [2Fe-2S] ferredoxin (R12423, EC 2.8.1.8). Catalysed by lipoyl synthase: lipA.
  D-Ribose 5-phosphate + D-Glyceraldehyde 3-phosphate + L-Glutamine => Pyridoxal phosphate. D-Ribose 5-phosphate + D-Glyceraldehyde 3-phosphate + L-Glutamine <=> Pyridoxal phosphate + L-Glutamate + 3 H2O + Orthophosphate (R10089, EC 4.3.3.6). Catalysed by pyridoxal 5'-phosphate synthase pdxS subunit: pdxS (ACN6MR_13730); pyridoxal 5'-phosphate synthase pdxT subunit: pdxT (ACN6MR_13725).
  Chorismate => 4-Amino-4-deoxychorismate. Chorismate + L-Glutamine <=> 4-Amino-4-deoxychorismate + L-Glutamate (R01716, EC 2.6.1.85). Catalysed by para-aminobenzoate synthetase / 4-amino-4-deoxychorismate lyase: pabB (ACN6MR_02940).
  4-Amino-4-deoxychorismate => 4-Aminobenzoate. 4-Amino-4-deoxychorismate <=> 4-Aminobenzoate + Pyruvate (R05553, EC 4.1.3.38). Catalysed by para-aminobenzoate synthetase / 4-amino-4-deoxychorismate lyase: pabB.
  Phylloquinone => Phylloquinol. Phylloquinone + NADH + H+ <=> Phylloquinol + NAD+ (R03816, EC 1.6.5.2). Catalysed by NAD(P)H dehydrogenase (quinone): wrbA (ACN6MR_16015).
  Heme => Heme O. Heme + H2O + trans,trans-Farnesyl diphosphate <=> Heme O + Diphosphate (R07411, EC 2.5.1.141). Catalysed by heme o synthase: cyoE (ACN6MR_07110).
  GTP => 7,8-Dihydroneopterin 3'-triphosphate. GTP + H2O <=> 7,8-Dihydroneopterin 3'-triphosphate + Formate (R00424, EC 3.5.4.16). Catalysed by GTP cyclohydrolase IB: folE2 (ACN6MR_08405).
  4-Methyl-5-(2-phosphooxyethyl)thiazole + 4-Amino-5-hydroxymethyl-2-methylpyrimidine diphosphate => Thiamin monophosphate. 4-Amino-5-hydroxymethyl-2-methylpyrimidine diphosphate + 4-Methyl-5-(2-phosphooxyethyl)thiazole <=> Diphosphate + Thiamin monophosphate (R03223, EC 2.5.1.3). Catalysed by thiamine-phosphate pyrophosphorylase: thiE.
  Menaquinone => Menaquinol. Menaquinone + H+ + NADH <=> Menaquinol + NAD+ (R02964, EC 1.6.5.2). Catalysed by NAD(P)H dehydrogenase (quinone): wrbA.
  5-(2-Hydroxyethyl)-4-methylthiazole => 4-Methyl-5-(2-phosphooxyethyl)thiazole. ATP + 5-(2-Hydroxyethyl)-4-methylthiazole <=> ADP + 4-Methyl-5-(2-phosphooxyethyl)thiazole (R04448, EC 2.7.1.50). Catalysed by hydroxyethylthiazole kinase: thiM (ACN6MR_01530), thiM (ACN6MR_02515).
  Enzyme N6-(dihydrolipoyl)lysine <=> Enzyme N6-(lipoyl)lysine. Enzyme N6-(dihydrolipoyl)lysine + NAD+ <=> Enzyme N6-(lipoyl)lysine + NADH + H+ (R07618, EC 1.8.1.4). Catalysed by dihydrolipoyl dehydrogenase: lpdA (ACN6MR_07025), lpdA (ACN6MR_09320), lpdA (ACN6MR_20990).
  Pyridoxal <=> Pyridoxal phosphate. ATP + Pyridoxal <=> ADP + Pyridoxal phosphate (R00174, EC 2.7.1.35). Catalysed by pyridoxine kinase: pdxK (ACN6MR_04950).
  L-Methionine => S-Adenosyl-L-methionine. Orthophosphate + Diphosphate + S-Adenosyl-L-methionine <=> ATP + L-Methionine + H2O (R00177, EC 2.5.1.6). Catalysed by S-adenosylmethionine synthetase: metK (ACN6MR_11680).
  Pyridoxine <=> Pyridoxine phosphate. ATP + Pyridoxine <=> ADP + Pyridoxine phosphate (R01909, EC 2.7.1.35). Catalysed by pyridoxine kinase: pdxK.

Other genes on the map:
  folK (ACN6MR_18705): 2-amino-4-hydroxy-6-hydroxymethyldihydropteridine diphosphokinase [K00950; EC 2.7.6.3]

Modules complete in this genome:
  Adenine ribonucleotide biosynthesis, IMP => ADP,ATP (M00049)
  Coenzyme A biosynthesis, pantothenate => CoA (M00120)
  Lipoic acid biosynthesis, animals and bacteria, octanoyl-ACP => dihydrolipoyl-H => dihydrolipoyl-E2 (M00883)
  Pyridoxal phosphate biosynthesis, R5P + glyceraldehyde-3P + glutamine => pyridoxal-P (M00916)
